A KEGG organism pathway
Organism: Brucella suis ZW043 (Prokaryotes > Bacteria > Alphaproteobacteria > Brucella)
Projected from a reference pathway through KEGG orthologs, so not all of it need apply to this organism.

Reactions:
* UDP-glucose => UDP-glucuronate. UDP-glucose + H2O + 2 NAD+ <=> UDP-glucuronate + 2 NADH + 2 H+ (R00286, EC 1.1.1.22). Catalysed by UDPglucose 6-dehydrogenase: IY71_13770.
* D-Glucuronolactone <=> D-Glucarate. D-Glucuronolactone + NAD+ + 2 H2O <=> D-Glucarate + NADH + H+ (R02957, EC 1.2.1.3). Catalysed by aldehyde dehydrogenase (NAD+): IY71_14405, IY71_16070.
* 2,5-Dioxopentanoate <=> 2-Oxoglutarate. 2,5-Dioxopentanoate + NADP+ + H2O <=> 2-Oxoglutarate + NADPH + H+ (R00264, EC 1.2.1.3). Catalysed by aldehyde dehydrogenase (NAD+): IY71_14405, IY71_16070.

Name of this pathway: Ascorbate and aldarate metabolism - Brucella suis ZW043
KEGG pathway bsw00053
Class: Metabolism > Carbohydrate metabolism
